One subsystem of 651661.0 (lanl/friendlyNets), a genome-scale metabolic model of Dyadobacter psychrophilus: 11 reactions and 10 genes.
The model file names no subsystems; reactions are grouped by the subsystem or pathway that their identifiers have in BiGG, VMH, KEGG or MetaCyc, so a group may be only a fragment of its pathway.

1. 5-Amino-2-oxopentanoate:2-oxoglutarate aminotransferase, EC 2.6.1.9
   L-histidinol-phosphate + 2-Oxoglutarate <=> imidazole acetol-phosphate + L-Glutamate  (cytosol)
   Genes: SKB83413.1

2. 1-(5-phospho-D-ribosyl)-ATP:diphosphate phospho-alpha-D-ribosyl-transferase, EC 2.4.2.17
   ATP + PRPP => Phosphoribosyl-ATP + PPi + H+  (cytosol)
   Genes: SKB83390.1

3. Phosphoribosyl-ATP pyrophosphohydrolase, EC 3.6.1.31
   H2O + Phosphoribosyl-ATP => PPi + 2 H+ + Phosphoribosyl-AMP  (cytosol)
   Genes: SKC13784.1

4. 1-(5-phospho-D-ribosyl)-AMP 1,6-hydrolase, EC 3.5.4.19
   Phosphoribosyl-AMP + H2O <=> phosphoribosylformiminoaicar-phosphate  (cytosol)
   Genes: SKC13784.1

5. N-(5'-Phospho-D-ribosylformimino)-5-amino-1- (5''-phospho-D-ribosyl)-4-imidazolecarboxamide ketol-isomerase, EC 5.3.1.16
   H+ + phosphoribosylformiminoaicar-phosphate <=> phosphoribulosylformimino-AICAR-phosphate  (cytosol)
   Genes: SKC13797.1

6. Imidazole-glycerol-3-phosphate synthase, EC 2.4.2.-, 4.1.3.-, 4.3.2.10
   L-Glutamine + phosphoribulosylformimino-AICAR-phosphate => D-erythro-imidazol-glycerol-phosphate + AICAR + L-Glutamate + 2 H+  (cytosol)
   Genes: SKC13803.1 or SKC13790.1

7. D-erythro-1-(Imidazol-4-yl)glycerol 3-phosphate hydro-lyase, EC 4.2.1.19
   D-erythro-imidazol-glycerol-phosphate => H2O + imidazole acetol-phosphate  (cytosol)
   Genes: SKC01051.1

8. L-Histidinol-phosphate phosphohydrolase, EC 3.1.3.15
   H2O + L-histidinol-phosphate => L-Histidinol + Phosphate  (cytosol)
   Genes: SKC01051.1

9. L-Histidinol:NAD+ oxidoreductase, EC 1.1.1.23
   NAD + L-Histidinol <=> L-Histidinal + NADH + H+  (cytosol)
   Genes: SKB83401.1

10. L-Histidinal:NAD+ oxidoreductase, EC 1.1.1.23
   H2O + NAD + L-Histidinal => L-Histidine + NADH + 2 H+  (cytosol)
   Genes: SKB83401.1

11. Imidazole acetaldehyde:NAD+ oxidoreductase, EC 1.2.1.3
   Imidazole acetaldehyde + H2O + NAD => 4-Imidazoleacetate + NADH + 2 H+  (cytosol)
   Genes: SKB58633.1 or SKC18486.1

Genes: SKB83413.1, SKB83390.1, SKC01051.1, SKB83401.1, SKC13784.1, SKC13797.1, SKC13803.1, SKC13790.1, SKB58633.1, SKC18486.1

Subsystem: Histidine metabolism